A KEGG organism pathway
Organism: Streptococcus anginosus C238 (Prokaryotes > Bacteria > Bacilli > Streptococcus) (part 4 of 4)
Derived from the reference map by orthology, which does not show that the pathway is active here.

## Further reactions
* N-Acetylneuraminate <=> N-Acetyl-D-mannosamine. N-Acetylneuraminate <=> N-Acetyl-D-mannosamine + Pyruvate (R01811, EC 4.1.3.3). Catalysed by N-acetylneuraminate lyase: SANR_0089.
* Propanoate <=> Propanoyl phosphate. ATP + Propanoate <=> ADP + Propanoyl phosphate (R01353, EC 2.7.2.1). Catalysed by acetate kinase: ackA.
* D-Galactosamine 6-phosphate <=> D-Tagatose 6-phosphate. D-Galactosamine 6-phosphate + H2O <=> D-Tagatose 6-phosphate + Ammonia (R08365, EC 3.5.99.-). Catalysed by D-galactosamine 6-phosphate deaminase/isomerase: SANR_0073.
* D-Tagatose 6-phosphate <=> D-Tagatose 1,6-bisphosphate. D-Tagatose 6-phosphate + ATP <=> D-Tagatose 1,6-bisphosphate + ADP (R03236, EC 2.7.1.11, 2.7.1.144). Catalysed by 6-phosphofructokinase 1: pfkA; tagatose 6-phosphate kinase: lacC (SANR_1494).
* D-Tagatose 1,6-bisphosphate <=> D-Glyceraldehyde 3-phosphate. D-Tagatose 1,6-bisphosphate <=> Glycerone phosphate + D-Glyceraldehyde 3-phosphate (R01069, EC 4.1.2.40). Catalysed by tagatose 1,6-diphosphate aldolase: lacD (SANR_0074), lacD1 (SANR_1500).
* D-Tagatose 6-phosphate <=> D-Tagatose 1,6-bisphosphate. CTP + D-Tagatose 6-phosphate <=> CDP + D-Tagatose 1,6-bisphosphate (R03237, EC 2.7.1.11). Catalysed by 6-phosphofructokinase 1: pfkA.
* D-Tagatose 6-phosphate <=> D-Tagatose 1,6-bisphosphate. UTP + D-Tagatose 6-phosphate <=> UDP + D-Tagatose 1,6-bisphosphate (R03238, EC 2.7.1.11). Catalysed by 6-phosphofructokinase 1: pfkA.
* D-Tagatose 6-phosphate <=> D-Tagatose 1,6-bisphosphate. ITP + D-Tagatose 6-phosphate <=> IDP + D-Tagatose 1,6-bisphosphate (R03239, EC 2.7.1.11). Catalysed by 6-phosphofructokinase 1: pfkA.
* myo-Inositol 4-phosphate <=> myo-Inositol. myo-Inositol 4-phosphate + H2O <=> myo-Inositol + Orthophosphate (R01186, EC 3.1.3.25). Catalysed by myo-inositol-1(or 4)-monophosphatase: suhB.
* Glycerone <=> Glycerone phosphate. Phosphoenolpyruvate + Glycerone <=> Pyruvate + Glycerone phosphate (R01012, EC 2.7.1.121). Catalysed by phosphoenolpyruvate---glycerone phosphotransferase subunit DhaK: SANR_0062; phosphoenolpyruvate---glycerone phosphotransferase subunit DhaL: SANR_0063; phosphoenolpyruvate---glycerone phosphotransferase subunit DhaM: SANR_0064.
* Glycerone <=> Glycerol. Glycerol + NAD+ <=> Glycerone + NADH + H+ (R01034, EC 1.1.1.6). Catalysed by glycerol dehydrogenase: gldA (SANR_1431).
* 3,4-Dihydroxymandelaldehyde <=> 3,4-Dihydroxyphenylethyleneglycol. 3,4-Dihydroxyphenylethyleneglycol + NAD+ <=> 3,4-Dihydroxymandelaldehyde + NADH + H+ (R04880, EC 1.1.1.1). Catalysed by acetaldehyde dehydrogenase / alcohol dehydrogenase: adhE; alcohol dehydrogenase, propanol-preferring: adhP.
* 3'-Phosphoadenylyl sulfate <=> Adenylyl sulfate. 3'-Phosphoadenylyl sulfate + H2O <=> Adenylyl sulfate + Orthophosphate (R00508, EC 3.1.3.7). Catalysed by bifunctional oligoribonuclease and PAP phosphatase NrnA: SANR_1449.
* Galactitol <=> Galactitol 1-phosphate. Galactitol + Protein N(pi)-phospho-L-histidine <=> Galactitol 1-phosphate + Protein histidine (R05570, EC 2.7.1.200). Catalysed by galactitol PTS system EIIA component: SANR_0204; galactitol PTS system EIIB component: SANR_0205; galactitol PTS system EIIC component: SANR_0206.
* Lactose <=> Lactose 6'-phosphate. Protein N(pi)-phospho-L-histidine + Lactose <=> Protein histidine + Lactose 6'-phosphate (R04393, EC 2.7.1.207). Catalysed by lactose PTS system EIIA component: lacF (SANR_1491); lactose PTS system EIICB component: lacE (SANR_1490).
* Lactose 6'-phosphate <=> D-Galactose 6-phosphate. Lactose 6'-phosphate + H2O <=> beta-D-Glucose + D-Galactose 6-phosphate (R03256, EC 3.2.1.85). Catalysed by 6-phospho-beta-galactosidase: lacG (SANR_1489).
* D-Galactose 6-phosphate <=> D-Tagatose 6-phosphate (R03240, EC 5.3.1.26). Catalysed by galactose-6-phosphate isomerase: lacA (SANR_1497), lacB (SANR_1498).
* Raffinose <=> Melibiose. Raffinose + H2O <=> Melibiose + D-Fructose (R02410, EC 3.2.1.26). Catalysed by beta-fructofuranosidase: scrB.
* Stachyose <=> D-Gal alpha 1->6D-Gal alpha 1->6D-Glucose. Stachyose + H2O <=> D-Gal alpha 1->6D-Gal alpha 1->6D-Glucose + D-Fructose (R03635, EC 3.2.1.26). Catalysed by beta-fructofuranosidase: scrB.
* sn-Glycerol 3-phosphate <=> Glycerone phosphate. sn-Glycerol 3-phosphate + NAD+ <=> Glycerone phosphate + NADH + H+ (R00842, EC 1.1.1.94). Catalysed by glycerol-3-phosphate dehydrogenase (NAD(P)+): gpsA (SANR_1885).
* sn-Glycerol 3-phosphate <=> Glycerone phosphate. sn-Glycerol 3-phosphate + NADP+ <=> Glycerone phosphate + NADPH + H+ (R00844, EC 1.1.1.94). Catalysed by glycerol-3-phosphate dehydrogenase (NAD(P)+): gpsA.
* sn-Glycerol 3-phosphate <=> Glycerol. ATP + Glycerol <=> ADP + sn-Glycerol 3-phosphate (R00847, EC 2.7.1.30). Catalysed by glycerol kinase: glpK (SANR_1926).
* sn-Glycerol 3-phosphate <=> 1-Acyl-sn-glycerol 3-phosphate. Acyl phosphate + sn-Glycerol 3-phosphate <=> 1-Acyl-sn-glycerol 3-phosphate + Orthophosphate (R12241, EC 2.3.1.275). Catalysed by acyl phosphate:glycerol-3-phosphate acyltransferase: SANR_1065.
* 1,2-Diacyl-sn-glycerol <=> Phosphatidate. ATP + 1,2-Diacyl-sn-glycerol <=> ADP + Phosphatidate (R02240, EC 2.7.1.107). Catalysed by diacylglycerol kinase (ATP): SANR_0960.
* Diglucosyldiacylglycerol <=> Glycerophosphoglycoglycerolipid. Phosphatidylglycerol + Diglucosyldiacylglycerol <=> 1,2-Diacyl-sn-glycerol + Glycerophosphoglycoglycerolipid (R05081, EC 2.7.8.20). Catalysed by lipoteichoic acid synthase: SANR_1388.
* 1,2-Diacyl-sn-glycerol <=> 1,2-Diacyl-3-alpha-D-glucosyl-sn-glycerol. UDP-glucose + 1,2-Diacyl-sn-glycerol <=> UDP + 1,2-Diacyl-3-alpha-D-glucosyl-sn-glycerol (R10850, EC 2.4.1.337). Catalysed by 1,2-diacylglycerol 3-alpha-glucosyltransferase: SANR_0688.
* 1,2-Diacyl-3-alpha-D-glucosyl-sn-glycerol <=> alpha-Kojibiosyldiacylglycerol. UDP-glucose + 1,2-Diacyl-3-alpha-D-glucosyl-sn-glycerol <=> UDP + alpha-Kojibiosyldiacylglycerol (R05164, EC 2.4.1.208). Catalysed by 1,2-diacylglycerol-3-alpha-glucose alpha-1,2-glucosyltransferase: SANR_0687.
* alpha-Kojibiosyldiacylglycerol <=> Glycerophosphoglycoglycerolipid. Phosphatidylglycerol + alpha-Kojibiosyldiacylglycerol <=> 1,2-Diacyl-sn-glycerol + Glycerophosphoglycoglycerolipid (R10849, EC 2.7.8.20). Catalysed by lipoteichoic acid synthase: SANR_1388.
* N-Acetyl-D-glucosamine 6-phosphate <=> D-Glucosamine 6-phosphate. N-Acetyl-D-glucosamine 6-phosphate + H2O <=> D-Glucosamine 6-phosphate + Acetate (R02059, EC 3.5.1.25). Catalysed by N-acetylglucosamine-6-phosphate deacetylase: nagA (SANR_0337).
* N-Acetyl-D-glucosamine 6-phosphate <=> N-Acetyl-D-mannosamine 6-phosphate (R02087, EC 5.1.3.9). Catalysed by N-acylglucosamine-6-phosphate 2-epimerase: nanE (SANR_0084).
* N-Acetyl-D-glucosamine 6-phosphate <=> N-Acetylmuramic acid 6-phosphate. (R)-Lactate + N-Acetyl-D-glucosamine 6-phosphate <=> N-Acetylmuramic acid 6-phosphate + H2O (R08555, EC 4.2.1.126). Catalysed by N-acetylmuramic acid 6-phosphate etherase: SANR_0094.
* CDP-diacylglycerol <=> Phosphatidylglycerophosphate. CDP-diacylglycerol + sn-Glycerol 3-phosphate <=> CMP + Phosphatidylglycerophosphate (R01801, EC 2.7.8.5). Catalysed by CDP-diacylglycerol---glycerol-3-phosphate 3-phosphatidyltransferase: pgsA (SANR_2106).
* Phosphatidylglycerophosphate <=> Phosphatidylglycerol. Phosphatidylglycerophosphate + H2O <=> Phosphatidylglycerol + Orthophosphate (R02029, EC 3.1.3.27). Catalysed by phosphatidylglycerophosphatase: SANR_1644.
* Cardiolipin <=> Phosphatidylglycerol. 2 Phosphatidylglycerol <=> Cardiolipin + Glycerol (R07390, EC 2.7.8.-). Catalysed by cardiolipin synthase A/B: cls (SANR_2006).
* D-Glucose 6-phosphate <=> D-Glucose. ATP + D-Glucose <=> ADP + D-Glucose 6-phosphate (R00299, EC 2.7.1.2). Catalysed by glucokinase: glcK.
* D-Glucose 6-phosphate <=> D-Fructose 6-phosphate (R00771, EC 5.3.1.9). Catalysed by glucose-6-phosphate isomerase: pgi.
* Cys-Gly <=> Glycine + L-Cysteine. Cys-Gly + H2O <=> L-Cysteine + Glycine (R00899, EC 3.4.11.2). Catalysed by aminopeptidase N: pepN (SANR_0793).
* R-S-Cysteinylglycine <=> S-Substituted L-cysteine. R-S-Cysteinylglycine + H2O <=> S-Substituted L-cysteine + Glycine (R04951, EC 3.4.11.2). Catalysed by aminopeptidase N: pepN.
* Glutathione disulfide <=> Glutathione. 2 Glutathione + NADP+ <=> Glutathione disulfide + NADPH + H+ (R00115, EC 1.8.1.7). Catalysed by glutathione reductase (NADPH): gor (SANR_0812).
* 4-Hydroxy-2-oxoglutarate <=> Glyoxylate. 4-Hydroxy-2-oxoglutarate <=> Pyruvate + Glyoxylate (R00470, EC 4.1.3.42). Catalysed by 2-dehydro-3-deoxyphosphogluconate aldolase / (4S)-4-hydroxy-2-oxoglutarate aldolase: SANR_1716.
* L-Asparagine <=> L-Aspartate. L-Asparagine + H2O <=> L-Aspartate + Ammonia (R00485, EC 3.5.1.1). Catalysed by L-asparaginase: ansB (SANR_1656).
* ITP <=> IMP. ITP + H2O <=> IMP + Diphosphate (R00720, EC 3.6.1.66). Catalysed by XTP/dITP diphosphohydrolase: SANR_1566.
* ITP <=> IDP. ATP + IDP <=> ADP + ITP (R00722, EC 2.7.4.6). Catalysed by nucleoside-diphosphate kinase: ndk.
* Ethanol <=> Acetaldehyde. Ethanol + NAD+ <=> Acetaldehyde + NADH + H+ (R00754, EC 1.1.1.1). Catalysed by acetaldehyde dehydrogenase / alcohol dehydrogenase: adhE; alcohol dehydrogenase, propanol-preferring: adhP.
* ADP-ribose <=> D-Ribose 5-phosphate. ADP-ribose + H2O <=> AMP + D-Ribose 5-phosphate (R01054, EC 3.6.1.13, 3.6.1.-). Catalysed by ADP-ribose diphosphatase: SANR_0532.
* Butanal <=> Butanoyl-CoA. Butanal + CoA + NAD+ <=> Butanoyl-CoA + NADH + H+ (R01172, EC 1.2.1.10). Catalysed by acetaldehyde dehydrogenase / alcohol dehydrogenase: adhE.
* L-Asparagine <=> 2-Oxosuccinamate. L-Asparagine + 2-Oxo acid <=> 2-Oxosuccinamate + L-Amino acid (R01346, EC 2.6.1.14). Catalysed by asparagine---oxo-acid transaminase: asp (SANR_1100).
* Deoxycytidine <=> dCMP. dCMP + H2O <=> Deoxycytidine + Orthophosphate (R01664, EC 3.1.3.-). Catalysed by pyrimidine 5'-nucleotidase: SANR_2078; pyrimidine 5'-nucleotidase: SANR_0809.
* Butanoic acid <=> Butanoyl-CoA. Butanoyl-CoA + Acetate <=> Butanoic acid + Acetyl-CoA (R01179, EC 2.8.3.8). Catalysed by acetate CoA/acetoacetate CoA-transferase alpha subunit: ctfA; acetate CoA/acetoacetate CoA-transferase beta subunit: cftB.
* (R)-S-Lactoylglutathione <=> (R)-Lactate. (R)-S-Lactoylglutathione + H2O <=> Glutathione + (R)-Lactate (R01736, EC 3.1.2.6). Catalysed by hydroxyacylglutathione hydrolase: SANR_0610.
* O-Acetyl-L-homoserine <=> L-Homoserine. Acetyl-CoA + L-Homoserine <=> CoA + O-Acetyl-L-homoserine (R01776, EC 2.3.1.31). Catalysed by homoserine O-succinyltransferase/O-acetyltransferase: metA.
* O-Acetyl-L-homoserine <=> L-Homocysteine. O-Acetyl-L-homoserine + Thiosulfate + Thioredoxin + H+ <=> L-Homocysteine + Sulfite + Thioredoxin disulfide + Acetate (R02026). Catalysed by cystathionine gamma-synthase: metB.
* (S)-Lactaldehyde <=> Methylglyoxal. (S)-Lactaldehyde + NAD+ <=> Methylglyoxal + NADH + H+ (R10715, EC 1.1.1.6). Catalysed by glycerol dehydrogenase: gldA.
* Nicotinamide-beta-riboside <=> Nicotinamide. Nicotinamide-beta-riboside + Orthophosphate <=> Nicotinamide + alpha-D-Ribose 1-phosphate (R02294, EC 2.4.2.1). Catalysed by purine-nucleoside phosphorylase: punA; purine-nucleoside phosphorylase: deoD.
* Nicotinamide D-ribonucleotide <=> NAD+. ATP + Nicotinamide D-ribonucleotide <=> Diphosphate + NAD+ (R00137, EC 2.7.7.18). Catalysed by nicotinate-nucleotide adenylyltransferase: nadD.
* L-Rhamnulose 1-phosphate <=> Glycerone phosphate. L-Rhamnulose 1-phosphate <=> Glycerone phosphate + (S)-Lactaldehyde (R02263, EC 4.1.2.19). Catalysed by rhamnulose-1-phosphate aldolase: rhaD.
* Deoxycytidine <=> Deoxyuridine. Deoxycytidine + H2O <=> Deoxyuridine + Ammonia (R02485, EC 3.5.4.5). Catalysed by cytidine deaminase: SANR_0424.
* Deoxyuridine <=> dUMP. ATP + Deoxyuridine <=> ADP + dUMP (R02099, EC 2.7.1.21). Catalysed by thymidine kinase: tdk.
* Deoxyuridine <=> dUMP. dUMP + H2O <=> Deoxyuridine + Orthophosphate (R02102, EC 3.1.3.-). Catalysed by pyrimidine 5'-nucleotidase: SANR_2078; pyrimidine 5'-nucleotidase: SANR_0809.
* Deoxyuridine <=> Uracil. Deoxyuridine + Orthophosphate <=> Uracil + 2-Deoxy-D-ribose 1-phosphate (R02484, EC 2.4.2.2, 2.4.2.1). Catalysed by pyrimidine-nucleoside phosphorylase: pdp; purine-nucleoside phosphorylase: punA; purine-nucleoside phosphorylase: deoD.
* (R)-S-Lactoylglutathione <=> Methylglyoxal. (R)-S-Lactoylglutathione <=> Glutathione + Methylglyoxal (R02530, EC 4.4.1.5). Catalysed by lactoylglutathione lyase: lguL (SANR_0735), SANR_1821.
* beta-D-Fructose 6-phosphate <=> alpha-D-Glucose 6-phosphate. alpha-D-Glucose 6-phosphate <=> beta-D-Fructose 6-phosphate (R02740, EC 5.3.1.9). Catalysed by glucose-6-phosphate isomerase: pgi.
* 2-Deoxy-D-ribose 5-phosphate <=> D-Glyceraldehyde 3-phosphate. 2-Deoxy-D-ribose 5-phosphate <=> D-Glyceraldehyde 3-phosphate + Acetaldehyde (R01066, EC 4.1.2.4). Catalysed by deoxyribose-phosphate aldolase: deoC (SANR_1111).
* 3-Oxoacyl-[acyl-carrier protein] <=> (3R)-3-Hydroxyacyl-[acyl-carrier protein]. (3R)-3-Hydroxyacyl-[acyl-carrier protein] + NADP+ <=> 3-Oxoacyl-[acyl-carrier protein] + NADPH + H+ (R02767, EC 1.1.1.100). Catalysed by 3-oxoacyl-[acyl-carrier protein] reductase: fabG, fabG1.
* (3R)-3-Hydroxyacyl-[acyl-carrier protein] <=> trans-2,3-Dehydroacyl-[acyl-carrier protein]. (3R)-3-Hydroxyacyl-[acyl-carrier protein] <=> trans-2,3-Dehydroacyl-[acyl-carrier protein] + H2O (R10208, EC 4.2.1.59). Catalysed by 3-hydroxyacyl-[acyl-carrier-protein] dehydratase: fabZ.
* UDP-N-acetylmuramoyl-L-alanine <=> UDP-N-acetylmuramoyl-L-alanyl-D-glutamate. ATP + UDP-N-acetylmuramoyl-L-alanine + D-Glutamate <=> ADP + Orthophosphate + UDP-N-acetylmuramoyl-L-alanyl-D-glutamate (R02783, EC 6.3.2.9). Catalysed by UDP-N-acetylmuramoylalanine--D-glutamate ligase: murD (SANR_0457).
* UDP-N-acetylmuramoyl-L-alanyl-D-glutamate <=> UDP-N-acetylmuramoyl-L-alanyl-gamma-D-glutamyl-L-lysine. ATP + UDP-N-acetylmuramoyl-L-alanyl-D-glutamate + L-Lysine <=> ADP + Orthophosphate + UDP-N-acetylmuramoyl-L-alanyl-gamma-D-glutamyl-L-lysine (R02786, EC 6.3.2.7). Catalysed by UDP-N-acetylmuramoyl-L-alanyl-D-glutamate-L-lysine ligase: murE (SANR_0481).
* UDP-N-acetylmuramoyl-L-alanyl-gamma-D-glutamyl-L-lysine <=> UDPMurNAc(oyl-L-Ala-D-gamma-Glu-L-Lys-D-Ala-D-Ala). ATP + UDP-N-acetylmuramoyl-L-alanyl-gamma-D-glutamyl-L-lysine + D-Alanyl-D-alanine <=> ADP + Orthophosphate + UDPMurNAc(oyl-L-Ala-D-gamma-Glu-L-Lys-D-Ala-D-Ala) (R04573, EC 6.3.2.10). Catalysed by UDP-N-acetylmuramoyl-tripeptide--D-alanyl-D-alanine ligase: murF.
* UDPMurNAc(oyl-L-Ala-D-gamma-Glu-L-Lys-D-Ala-D-Ala) <=> MurAc(oyl-L-Ala-D-gamma-Glu-L-Lys-D-Ala-D-Ala)-diphospho-undecaprenol. UDPMurNAc(oyl-L-Ala-D-gamma-Glu-L-Lys-D-Ala-D-Ala) + di-trans,poly-cis-Undecaprenyl phosphate <=> UMP + MurAc(oyl-L-Ala-D-gamma-Glu-L-Lys-D-Ala-D-Ala)-diphospho-undecaprenol (R05629, EC 2.7.8.13). Catalysed by phospho-N-acetylmuramoyl-pentapeptide-transferase: mraY.
* MurAc(oyl-L-Ala-D-gamma-Glu-L-Lys-D-Ala-D-Ala)-diphospho-undecaprenol <=> Undecaprenyl-diphospho-N-acetylmuramoyl-(N-acetylglucosamine)-L-alanyl-gamma-D-glutamyl-L-lysyl-D-alanyl-D-alanine. MurAc(oyl-L-Ala-D-gamma-Glu-L-Lys-D-Ala-D-Ala)-diphospho-undecaprenol + UDP-N-acetyl-alpha-D-glucosamine <=> Undecaprenyl-diphospho-N-acetylmuramoyl-(N-acetylglucosamine)-L-alanyl-gamma-D-glutamyl-L-lysyl-D-alanyl-D-alanine + UDP (R05662, EC 2.4.1.227). Catalysed by UDP-N-acetylglucosamine--N-acetylmuramyl-(pentapeptide) pyrophosphoryl-undecaprenol N-acetylglucosamine transferase: murG.
* Undecaprenyl-diphospho-N-acetylmuramoyl-(N-acetylglucosamine)-L-alanyl-gamma-D-glutamyl-L-lysyl-D-alanyl-D-alanine <=> Undecaprenyl-diphospho-N-acetylmuramoyl-(N-acetylglucosamine)-L-alanyl-D-isoglutaminyl-L-lysyl-D-alanyl-D-alanine. ATP + Undecaprenyl-diphospho-N-acetylmuramoyl-(N-acetylglucosamine)-L-alanyl-gamma-D-glutamyl-L-lysyl-D-alanyl-D-alanine + Ammonia <=> ADP + Orthophosphate + Undecaprenyl-diphospho-N-acetylmuramoyl-(N-acetylglucosamine)-L-alanyl-D-isoglutaminyl-L-lysyl-D-alanyl-D-alanine (R05030, EC 6.3.5.13). Catalysed by lipid II isoglutaminyl synthase (glutamine-hydrolysing): SANR_0721; lipid II isoglutaminyl synthase (glutamine-hydrolysing): SANR_0722.
* Undecaprenyl-diphospho-N-acetylmuramoyl-(N-acetylglucosamine)-L-alanyl-gamma-D-glutamyl-L-lysyl-D-alanyl-D-alanine <=> Undecaprenyl-diphospho-N-acetylmuramoyl-(N-acetylglucosamine)-L-alanyl-gamma-D-glutamyl-L-lysyl-(L-alanyl)-D-alanyl-D-alanine. L-Alanyl-tRNA + Undecaprenyl-diphospho-N-acetylmuramoyl-(N-acetylglucosamine)-L-alanyl-gamma-D-glutamyl-L-lysyl-D-alanyl-D-alanine <=> tRNA(Ala) + Undecaprenyl-diphospho-N-acetylmuramoyl-(N-acetylglucosamine)-L-alanyl-gamma-D-glutamyl-L-lysyl-(L-alanyl)-D-alanyl-D-alanine (R08779, EC 2.3.2.10). Catalysed by serine/alanine adding enzyme: murM (SANR_0598).
* Undecaprenyl-diphospho-N-acetylmuramoyl-(N-acetylglucosamine)-L-alanyl-gamma-D-glutamyl-L-lysyl-(L-alanyl)-D-alanyl-D-alanine <=> Undecaprenyl-diphospho-N-acetylmuramoyl-(N-acetylglucosamine)-L-alanyl-gamma-D-glutamyl-L-lysyl-(L-alanyl-L-alanyl)-D-alanyl-D-alanine. L-Alanyl-tRNA + Undecaprenyl-diphospho-N-acetylmuramoyl-(N-acetylglucosamine)-L-alanyl-gamma-D-glutamyl-L-lysyl-(L-alanyl)-D-alanyl-D-alanine <=> tRNA(Ala) + Undecaprenyl-diphospho-N-acetylmuramoyl-(N-acetylglucosamine)-L-alanyl-gamma-D-glutamyl-L-lysyl-(L-alanyl-L-alanyl)-D-alanyl-D-alanine (R08780, EC 2.3.2.-). Catalysed by alanine adding enzyme: murN (SANR_0597), SANR_1557.
* XTP <=> Xanthosine 5'-phosphate. XTP + H2O <=> Xanthosine 5'-phosphate + Diphosphate (R02720, EC 3.6.1.66). Catalysed by XTP/dITP diphosphohydrolase: SANR_1566.
* Pantetheine <=> Pantetheine 4'-phosphate. ATP + Pantetheine <=> ADP + Pantetheine 4'-phosphate (R02971, EC 2.7.1.33). Catalysed by type I pantothenate kinase: coaA.
* 3-Mercaptolactate <=> Mercaptopyruvate. 3-Mercaptolactate + NAD+ <=> Mercaptopyruvate + NADH + H+ (R03104, EC 1.1.1.27). Catalysed by L-lactate dehydrogenase: ldh, hdhL.
* UDP-N-acetylmuramoyl-L-alanine <=> UDP-N-acetylmuramate. ATP + UDP-N-acetylmuramate + L-Alanine <=> ADP + Orthophosphate + UDP-N-acetylmuramoyl-L-alanine (R03193, EC 6.3.2.8). Catalysed by UDP-N-acetylmuramate--alanine ligase: murC (SANR_1583).
* O-Acetyl-L-homoserine <=> L-Cystathionine. O-Acetyl-L-homoserine + L-Cysteine <=> L-Cystathionine + Acetate (R03217, EC 2.5.1.48). Catalysed by cystathionine gamma-synthase: metB.
* 2-Carboxy-2,5-dihydro-5-oxofuran-2-acetate <=> 2-Oxo-2,3-dihydrofuran-5-acetate. 2-Carboxy-2,5-dihydro-5-oxofuran-2-acetate <=> 2-Oxo-2,3-dihydrofuran-5-acetate + CO2 (R03470, EC 4.1.1.44). Catalysed by 4-carboxymuconolactone decarboxylase: SANR_1938.
* Carbamate <=> Carbamoyl phosphate. ATP + Carbamate <=> ADP + Carbamoyl phosphate (R01395, EC 2.7.2.2, 6.3.5.5). Catalysed by carbamate kinase: arcC; carbamoyl-phosphate synthase large subunit: carB; carbamoyl-phosphate synthase small subunit: carA.
* L-Selenocysteine <=> L-Alanine + Hydrogen selenide. L-Selenocysteine + Reduced acceptor <=> Hydrogen selenide + L-Alanine + Acceptor (R03599, EC 4.4.1.16). Catalysed by cysteine desulfurase / selenocysteine lyase: sufS (SANR_0386).
* Phylloquinone <=> Phylloquinol. Phylloquinone + NADH + H+ <=> Phylloquinol + NAD+ (R03816, EC 1.6.5.2). Catalysed by NAD(P)H dehydrogenase (quinone): SANR_1775; NAD(P)H dehydrogenase (quinone): SANR_1469.
* Glutaminyl-tRNA <=> L-Glutamyl-tRNA(Gln). Glutaminyl-tRNA + L-Glutamate + Orthophosphate + ADP <=> L-Glutamyl-tRNA(Gln) + L-Glutamine + ATP + H2O (R03905, EC 6.3.5.7). Catalysed by aspartyl-tRNA(Asn)/glutamyl-tRNA(Gln) amidotransferase subunit A: gatA (SANR_1648); aspartyl-tRNA(Asn)/glutamyl-tRNA(Gln) amidotransferase subunit B: gatB (SANR_1647); aspartyl-tRNA(Asn)/glutamyl-tRNA(Gln) amidotransferase subunit C: gatC (SANR_1649).
* L-Glutamyl-tRNA(Gln) <=> L-Glutamate. ATP + L-Glutamate + tRNA(Gln) <=> AMP + Diphosphate + L-Glutamyl-tRNA(Gln) (R03651, EC 6.1.1.24). Catalysed by nondiscriminating glutamyl-tRNA synthetase: gltX.
* L-Selenocysteine <=> L-Selenocystathionine. O-Phosphorylhomoserine + L-Selenocysteine <=> L-Selenocystathionine + Orthophosphate (R04944, EC 2.5.1.48). Catalysed by cystathionine gamma-synthase: metB.
* L-Selenocystathionine <=> Selenohomocysteine. L-Selenocystathionine + H2O <=> Selenohomocysteine + Ammonia + Pyruvate (R04941, EC 4.4.1.13). Catalysed by cysteine-S-conjugate beta-lyase: lcd.
* Selenohomocysteine <=> L-Selenomethionine. Selenohomocysteine + 5-Methyltetrahydropteroyltri-L-glutamate <=> L-Selenomethionine + Tetrahydropteroyltri-L-glutamate (R09365, EC 2.1.1.14). Catalysed by 5-methyltetrahydropteroyltriglutamate--homocysteine methyltransferase: SANR_1799.
* L-Selenomethionine <=> Selenomethionyl-tRNA(Met). ATP + L-Selenomethionine + tRNA(Met) <=> AMP + Diphosphate + Selenomethionyl-tRNA(Met) (R04773, EC 6.1.1.10). Catalysed by methionyl-tRNA synthetase: metG (SANR_0515).
* L-Selenocysteine <=> L-Selenocystathionine. O-Succinyl-L-homoserine + L-Selenocysteine <=> L-Selenocystathionine + Succinate (R04946, EC 2.5.1.48). Catalysed by cystathionine gamma-synthase: metB.
* trans-3-Chloroallyl aldehyde <=> trans-3-Chloro-2-propene-1-ol. trans-3-Chloro-2-propene-1-ol + NAD+ <=> trans-3-Chloroallyl aldehyde + NADH + H+ (R05233, EC 1.1.1.1). Catalysed by acetaldehyde dehydrogenase / alcohol dehydrogenase: adhE; alcohol dehydrogenase, propanol-preferring: adhP.
* cis-3-Chloroallyl aldehyde <=> cis-3-Chloro-2-propene-1-ol. cis-3-Chloro-2-propene-1-ol + NAD+ <=> cis-3-Chloroallyl aldehyde + NADH + H+ (R05234, EC 1.1.1.1). Catalysed by acetaldehyde dehydrogenase / alcohol dehydrogenase: adhE; alcohol dehydrogenase, propanol-preferring: adhP.
* (R)-Lipoate <=> Lipoyl-AMP. ATP + (R)-Lipoate <=> Diphosphate + Lipoyl-AMP (R07770, EC 6.3.1.20). Catalysed by lipoate---protein ligase: lplA.
* N-Acetyl-D-galactosamine <=> N-Acetyl-D-galactosamine 6-phosphate. N-Acetyl-D-galactosamine + Protein N(pi)-phospho-L-histidine <=> N-Acetyl-D-galactosamine 6-phosphate + Protein histidine (R08366, EC 2.7.1.-). Catalysed by N-acetylgalactosamine PTS system EIIA component: SANR_0263, SANR_1712; N-acetylgalactosamine PTS system EIIB component: SANR_1710; N-acetylgalactosamine PTS system EIIC component: SANR_1709; N-acetylgalactosamine PTS system EIID component: SANR_1708.
* D-Galactosamine <=> D-Galactosamine 6-phosphate. D-Galactosamine + Protein N(pi)-phospho-L-histidine <=> D-Galactosamine 6-phosphate + Protein histidine (R08367, EC 2.7.1.-). Catalysed by N-acetylgalactosamine PTS system EIIA component: SANR_0263, SANR_1712.
* Maltose 6'-phosphate <=> Maltose. Maltose 6'-phosphate + H2O <=> Maltose + Orthophosphate (R10486, EC 3.1.3.90). Catalysed by maltose 6'-phosphate phosphatase: SANR_1592.
* Propane-1,2-diol <=> Hydroxyacetone. Propane-1,2-diol + NAD+ <=> Hydroxyacetone + NADH + H+ (R10717, EC 1.1.1.6). Catalysed by glycerol dehydrogenase: gldA.
* L-Allothreonine <=> L-2-Amino-3-oxobutanoic acid. L-Allothreonine + NADP+ <=> L-2-Amino-3-oxobutanoic acid + NADPH + H+ (R10851, EC 1.1.1.381). Catalysed by 3-hydroxy acid dehydrogenase / malonic semialdehyde reductase: SANR_1602.
* (S)-2-Aminobutanoate <=> 2-Oxobutanoate. (S)-2-Aminobutanoate + 2-Oxoglutarate <=> 2-Oxobutanoate + L-Glutamate (R10991, EC 2.6.1.42). Catalysed by branched-chain amino acid aminotransferase: SANR_1058.
* (S)-2-Aminobutanoate <=> gamma-L-Glutamyl-L-2-aminobutyrate. ATP + L-Glutamate + (S)-2-Aminobutanoate <=> ADP + Orthophosphate + gamma-L-Glutamyl-L-2-aminobutyrate (R10993, EC 6.3.2.2). Catalysed by glutamate---cysteine ligase: gshA.
* (R)-Lipoate <=> Enzyme N6-(lipoyl)lysine. ATP + (R)-Lipoate + [Lipoyl-carrier protein]-L-lysine <=> Protein N6-(lipoyl)lysine + AMP + Diphosphate (R11143, EC 6.3.1.20). Catalysed by lipoate---protein ligase: lplA.
* Acyl-[acyl-carrier protein] <=> Acyl phosphate. Acyl-[acyl-carrier protein] + Orthophosphate <=> Acyl phosphate + Acyl-carrier protein (R12240, EC 2.3.1.274). Catalysed by phosphate acyltransferase: plsX (SANR_0044).
* (R)-Lipoate <=> Lipoylprotein. ATP + (R)-Lipoate + Glycine cleavage system H <=> Lipoylprotein + AMP + Diphosphate (R12433, EC 6.3.1.20). Catalysed by lipoate---protein ligase: lplA.
* Dihydrolipoate <=> Dihydrolipoyl-AMP. ATP + Dihydrolipoate <=> Dihydrolipoyl-AMP + Diphosphate (R12434). Catalysed by lipoate---protein ligase: lplA.
* Acyl-[acyl-carrier protein] + Malonyl-[acyl-carrier protein] <=> 3-Oxoacyl-[acyl-carrier protein] + CO2 + Acyl-carrier protein (R02768, EC 2.3.1.179). Catalysed by 3-oxoacyl-[acyl-carrier-protein] synthase II: fabF.

## Other genes on the map
* pbp2b (SANR_1512): putative penicillin binding protein 2B [K00687]
* SANR_0096: hypothetical protein [K02107]
* atpB (SANR_0641): ATP synthase subunit A [K02108]
* atpF (SANR_0642): proton-translocating ATPase b subunit [K02109]
* atpE (SANR_0640): ATP synthase subunit C [K02110]
* atpA (SANR_0644): ATP synthase subunit alpha [K02111; EC 7.1.2.2, 7.2.2.1]
* atpD (SANR_0646): ATP synthase subunit beta [K02112; EC 7.1.2.2, 7.2.2.1]
* atpH (SANR_0643): ATP synthase subunit delta [K02113]
* atpC (SANR_0647): ATP synthase subunit epsilon [K02114]
* atpG (SANR_0645): ATP synthase subunit gamma [K02115]
* ntpA (SANR_0103): V-type H+-transporting ATPase subunit A [K02117; EC 7.1.2.2, 7.2.2.1]
* ntpB (SANR_0104): V-type ATP synthase subunit B [K02118]
* ntpC (SANR_0100): V-type sodium ATP synthase subunit C [K02119]
* ntpD (SANR_0105): V-type ATP synthase subunit D [K02120]
* ntpE (SANR_0099): V-type H+-transporting ATPase subunit E [K02121]
* ntpF (SANR_0101): V-type ATP synthase subunit F [K02122]
* ntpI (SANR_0097): V-type H+-transporting ATPase subunit I [K02123]
* ntpK (SANR_0098): V-type H+-transporting ATPase subunit K [K02124]
* nagB (SANR_0580): putative glucosamine-6-phosphate isomerase [K02564; EC 3.5.99.6]
* SANR_0214: putative penicillin binding protein IIB [K03693]
* pbp1a (SANR_0398): penicillin binding protein 1A [K05366; EC 2.4.99.28, 3.4.16.4]
* dacA (SANR_0388): penicillin-binding protein 3 [K07258; EC 3.4.16.4]
* SANR_1461: serine-type D-Ala-D-Ala carboxypeptidase [K07260; EC 3.4.17.14]
* SANR_1811: surface antigen [K07260; EC 3.4.17.14]
* SANR_0124: penicillin-binding protein [K12555; EC 2.4.99.28, 3.4.16.4]
* pbp2X (SANR_0348): penicillin-binding protein 2/putative cell division protein FtsI [K12556]

The pathway described above: Metabolic pathways - Streptococcus anginosus C238
KEGG pathway sanc01100

## Modules complete in this genome
* Cysteine biosynthesis, serine => cysteine (M00021)
* C10-C20 isoprenoid biosynthesis, bacteria (M00364)
* De novo purine biosynthesis, PRPP + glutamine => IMP (M00048)
* Adenine ribonucleotide biosynthesis, IMP => ADP,ATP (M00049)
* Guanine ribonucleotide biosynthesis, IMP => GDP,GTP (M00050)
* Pyrimidine ribonucleotide biosynthesis, UMP => UDP/UTP,CDP/CTP (M00052)
* Deoxyribonucleotide biosynthesis, ADP/GDP/CDP/UDP => dATP/dGTP/dCTP/dUTP (M00053)
* C1-unit interconversion, prokaryotes (M00140)
* Citrate cycle, first carbon oxidation, oxaloacetate => 2-oxoglutarate (M00010)
* Glycolysis, core module involving three-carbon compounds (M00002)
* Gluconeogenesis, oxaloacetate => fructose-6P (M00003)
* Pentose phosphate pathway (Pentose phosphate cycle) (M00004)
* PRPP biosynthesis, ribose-5P => PRPP (M00005)
* Pentose phosphate pathway, oxidative phase, glucose-6P => ribulose-5P (M00006)
* Glycolysis (Embden-Meyerhof pathway), glucose => pyruvate (M00001)
* Pentose phosphate pathway, non-oxidative phase, fructose-6P => ribose-5P (M00007)
* Methionine biosynthesis, aspartate => homoserine => methionine (M00017)
* Threonine biosynthesis, aspartate => homoserine => threonine (M00018)
* Coenzyme A biosynthesis, pantothenate => CoA (M00120)
* UDP-Glc biosynthesis, Glc => UDP-Glc (M00549)
* Ascorbate degradation, ascorbate => D-xylulose-5P (M00550)
* Galactose degradation, Leloir pathway, galactose => alpha-D-glucose-1P (M00632)
* UDP-Gal biosynthesis, Gal => UDP-Gal (M00554)
* F-type ATPase, prokaryotes and chloroplasts (M00157)
* V/A-type ATPase, prokaryotes (M00159)
* Phosphate acetyltransferase-acetate kinase pathway, acetyl-CoA => acetate (M00579)
* Fatty acid biosynthesis, initiation (M00082)
* Fatty acid biosynthesis, elongation (M00083)
* Pyruvate oxidation, pyruvate => acetyl-CoA (M00307)
* Glycogen degradation, glycogen => glucose-6P (M00855)
* dTDP-L-Rha biosynthesis, Glc-1P => dTDP-L-Rha (M00793)
* Glycogen biosynthesis, glucose-1P => glycogen/starch (M00854)
* Pyrimidine deoxyribonucleotide biosynthesis, UDP => dTTP (M00938)
* UDP-GlcNAc biosynthesis, prokaryotes, Fru-6P => UDP-GlcNAc (M00909)
* UDP-MurNAc biosynthesis, Fru-6P => UDP-MurNAc (M00995)

## Related pathways
* Glycolysis / Gluconeogenesis; Citrate cycle (TCA cycle); Pentose phosphate pathway; Pentose and glucuronate interconversions; Fructose and mannose metabolism; Galactose metabolism; Ascorbate and aldarate metabolism; Fatty acid biosynthesis; Fatty acid degradation; Ubiquinone and other terpenoid-quinone biosynthesis; Oxidative phosphorylation; Arginine biosynthesis; Purine metabolism; Pyrimidine metabolism; Alanine, aspartate and glutamate metabolism; Glycine, serine and threonine metabolism; Monobactam biosynthesis; Cysteine and methionine metabolism; Valine, leucine and isoleucine degradation; Valine, leucine and isoleucine biosynthesis; Lysine biosynthesis; Lysine degradation; Benzoate degradation; Tryptophan metabolism; Phenylalanine, tyrosine and tryptophan biosynthesis; Taurine and hypotaurine metabolism; Selenocompound metabolism; Cyanoamino acid metabolism; D-Amino acid metabolism; Glutathione metabolism; Starch and sucrose metabolism; Amino sugar and nucleotide sugar metabolism; Streptomycin biosynthesis; Polyketide sugar unit biosynthesis; Acarbose and validamycin biosynthesis; O-Antigen nucleotide sugar biosynthesis; O-Antigen repeat unit biosynthesis; Exopolysaccharide biosynthesis; Peptidoglycan biosynthesis; Teichoic acid biosynthesis; Glycerolipid metabolism; Inositol phosphate metabolism; Glycerophospholipid metabolism; Pyruvate metabolism; Chloroalkane and chloroalkene degradation; Naphthalene degradation; Aminobenzoate degradation; Glyoxylate and dicarboxylate metabolism; Propanoate metabolism; Butanoate metabolism; C5-Branched dibasic acid metabolism; One carbon pool by folate; Methane metabolism; Carbon fixation by Calvin cycle; Other carbon fixation pathways; Thiamine metabolism; Riboflavin metabolism; Vitamin B6 metabolism; Nicotinate and nicotinamide metabolism; Pantothenate and CoA biosynthesis; Biotin metabolism; Lipoic acid metabolism; Folate biosynthesis; Terpenoid backbone biosynthesis; Nitrogen metabolism; Sulfur metabolism; Biosynthesis of siderophore group nonribosomal peptides
